Nicotinate and nicotinamide metabolism in Synechococcus sp. WH 7803
Subsystem of KBase model GCF_000063505.1, a genome-scale metabolic model of Synechococcus sp. WH 7803. It holds 9 reactions and 11 genes.
The model file names no subsystems; reactions are grouped by the subsystem or pathway that their identifiers have in BiGG, VMH, KEGG or MetaCyc, so a group may be only a fragment of its pathway.

reaction | equation | compartment | EC | gene rule | PMID
rxn00083_c0: NADPH:NAD+ oxidoreductase (B-specific) | NAD + NADPH <=> NADH + NADP | cytosol | 1.6.1.1, 1.6.1.2, 1.6.1.3 | (SYNWH7803_RS08030 and SYNWH7803_RS08025 and SYNWH7803_RS11835) or SYNWH7803_RS08020 | -
rxn00077_c0: ATP:NAD+ 2'-phosphotransferase | ATP + NAD <=> NADP + ADP + H+ | cytosol | 2.7.1.23 | SYNWH7803_RS11310 and SYNWH7803_RS08415 | -
rxn00338_c0: L-aspartate:oxygen oxidoreductase | O2 + L-Aspartate => H2O2 + H+ + Iminoaspartate | cytosol | 1.4.3.16 | SYNWH7803_RS10890 | -
rxn02988_c0: glycerone phosphate:iminosuccinate alkyltransferase (cyclizing) | Glycerone-phosphate + Iminoaspartate => 2 H2O + Phosphate + Quinolinate | cytosol | 2.5.1.72 | SYNWH7803_RS05910 | -
rxn02402_c0: Nicotinate-nucleotide:pyrophosphate phosphoribosyltransferase (carboxylating) | H+ + PRPP + Quinolinate => CO2 + PPi + Nicotinate ribonucleotide | cytosol | 2.4.2.19 | SYNWH7803_RS11555 | -
rxn02155_c0: ATP:nicotinamide-nucleotide adenylyltransferase | ATP + Nicotinate ribonucleotide <=> PPi + Deamido-NAD | cytosol | 2.7.7.1, 2.7.7.18 | SYNWH7803_RS09915 | -
rxn00190_c0: Deamido-NAD+:L-glutamine amido-ligase (AMP-forming) | H2O + ATP + L-Glutamine + Deamido-NAD => NAD + PPi + AMP + L-Glutamate + 2 H+ | cytosol | 6.3.5.1 | SYNWH7803_RS09920 | -
rxn00138_c0: deamido-NAD+:ammonia ligase (AMP-forming) | ATP + NH3 + Deamido-NAD => NAD + PPi + AMP + 2 H+ | cytosol | 6.3.1.5, 6.3.5.1 | SYNWH7803_RS09920 | -
rxn01265_c0: Nicotinate D-ribonucleotide:diphosphate phosphoribosyltransferase | PRPP + Niacin => PPi + Nicotinate ribonucleotide | cytosol | 2.4.2.11 | - | -